One subsystem of The Consensus Genome-Scale Metabolic Model of Yeast (hongzhonglu/digital_cell_course), a genome-scale metabolic model of Saccharomyces cerevisiae S288C: 16 reactions and 8 genes.

1. acetyl-CoA carboxylase, reaction, EC 6.3.4.14
   acetyl-CoA + ATP + bicarbonate => ADP + H+ + malonyl-CoA + phosphate  (cytoplasm)
   Genes: BPL1 [YDL141W] and ACC1 [YNR016C]

2. fatty-acyl-CoA synthase (n-C16:0CoA), EC 2.3.1.86
   acetyl-CoA + 21 H+ + 7 malonyl-CoA + 14 NADPH => 7 CO2 + 7 CoA + 7 H2O + 14 NADP(+) + palmitoyl-CoA  (cytoplasm)
   Genes: FAS1 [YKL182W] and FAS2 [YPL231W]
   Evidence: PMID 22345606

3. fatty-acyl-CoA synthase (n-C18:0CoA), EC 2.3.1.86
   acetyl-CoA + 24 H+ + 8 malonyl-CoA + 16 NADPH => 8 CO2 + 8 CoA + 8 H2O + 16 NADP(+) + stearoyl-CoA  (cytoplasm)
   Genes: FAS1 [YKL182W] and FAS2 [YPL231W]
   Evidence: PMID 22345606

4. fatty-acid--CoA ligase (dodecanoate), ER membrane, EC 6.2.1.3
   CoA + ATP + laurate <=> lauroyl-CoA + AMP + diphosphate  (endoplasmic reticulum membrane)
   Genes: FAA1 [YOR317W]
   Evidence: PMID 22345606

5. fatty-acid--CoA ligase (tetradecanoate), ER membrane, EC 6.2.1.3
   CoA + ATP + myristate <=> myristoyl-CoA + AMP + diphosphate  (endoplasmic reticulum membrane)
   Genes: FAA4 [YMR246W] or FAA1 [YOR317W]
   Evidence: PMID 22345606

6. fatty-acid--CoA ligase (hexadecanoate), ER membrane, EC 6.2.1.3
   CoA + ATP + palmitate <=> palmitoyl-CoA + AMP + diphosphate  (endoplasmic reticulum membrane)
   Genes: FAA4 [YMR246W] or FAA1 [YOR317W]
   Evidence: PMID 22345606

7. fatty-acid--CoA ligase (hexadecenoate), ER membrane, EC 6.2.1.3
   CoA + ATP + palmitoleate <=> palmitoleoyl-CoA(4-) + AMP + diphosphate  (endoplasmic reticulum membrane)
   Genes: FAA4 [YMR246W] or FAA1 [YOR317W]
   Evidence: PMID 22345606

8. fatty-acid--CoA ligase (octadecanoate), ER membrane, EC 6.2.1.3
   CoA + ATP + stearate <=> stearoyl-CoA + AMP + diphosphate  (endoplasmic reticulum membrane)
   Genes: FAA4 [YMR246W] or FAA1 [YOR317W]
   Evidence: PMID 22345606

9. fatty-acid--CoA ligase (octadecenoate), ER membrane, EC 6.2.1.3
   CoA + ATP + oleate <=> oleoyl-CoA + AMP + diphosphate  (endoplasmic reticulum membrane)
   Genes: FAA4 [YMR246W] or FAA1 [YOR317W]
   Evidence: PMID 22345606

10. fatty-acid--CoA ligase (dodecanoate), lipid particle, EC 6.2.1.3
   CoA + ATP + laurate <=> diphosphate + AMP + lauroyl-CoA  (lipid particle)
   Genes: FAA1 [YOR317W]
   Evidence: PMID 22345606

11. fatty-acid--CoA ligase (tetradecanoate), lipid particle, EC 6.2.1.3
   CoA + ATP + myristate <=> diphosphate + AMP + myristoyl-CoA  (lipid particle)
   Genes: FAA4 [YMR246W] or FAA1 [YOR317W]
   Evidence: PMID 22345606

12. fatty-acid--CoA ligase (hexadecanoate), lipid particle, EC 6.2.1.3
   CoA + ATP + palmitate <=> diphosphate + AMP + palmitoyl-CoA  (lipid particle)
   Genes: FAA4 [YMR246W] or FAA1 [YOR317W]
   Evidence: PMID 22345606

13. fatty-acid--CoA ligase (hexadecenoate), lipid particle, EC 6.2.1.3
   CoA + ATP + palmitoleate <=> diphosphate + AMP + palmitoleoyl-CoA(4-)  (lipid particle)
   Genes: FAA4 [YMR246W] or FAA1 [YOR317W]
   Evidence: PMID 22345606

14. fatty-acid--CoA ligase (octadecanoate), lipid particle, EC 6.2.1.3
   CoA + ATP + stearate <=> diphosphate + AMP + stearoyl-CoA  (lipid particle)
   Genes: FAA4 [YMR246W] or FAA1 [YOR317W]
   Evidence: PMID 22345606

15. fatty-acid--CoA ligase (octadecenoate), lipid particle, EC 6.2.1.3
   CoA + ATP + oleate <=> diphosphate + AMP + oleoyl-CoA  (lipid particle)
   Genes: FAA4 [YMR246W] or FAA1 [YOR317W]
   Evidence: PMID 22345606

16. long-chain-fatty-acid---CoA ligase, EC 6.2.1.3
   ATP + CoA + (9Z,12Z)-octadecadienoate => AMP + diphosphate + trans-2,cis-9-octadecadienoyl-CoA  (cytoplasm)
   Genes: FAA1 [YOR317W] or FAA2 [YER015W] or FAA4 [YMR246W] or FAA3 [YIL009W]
   Note: metabolites observed in metabolomics data (PR #156)

Genes: BPL1, ACC1, FAS1, FAS2, FAA1, FAA4, FAA2, FAA3

Subsystem: Fatty acid biosynthesis